Urea cycle in Microbacterium gubbeenense DSM 15944
Subsystem of AGORA 1.03 Microbacterium gubbeenense DSM 15944, a genome-scale metabolic model of Microbacterium gubbeenense DSM 15944. It holds 8 reactions and 8 genes.

1. N-acetylglutamate synthase, EC 2.3.1.1
   Acetyl-CoA + L-glutamate(1-) -> N-acetyl-L-glutamate(2-) + CoA + H+  (cytosol)
   Genes: g.207197.CDS.790 or g.207197.CDS.1338

2. Acetylornithine deacetylase, reversible
   N(2)-acetyl-L-ornithine + H2O <-> acetate + Ornithine  (cytosol)
   Genes: g.207197.CDS.1180

3. ornithine carbamoyltransferase, EC 2.1.3.3
   Carbamoyl phosphate + Ornithine <-> L-citrulline + H+ + phosphate  (cytosol)
   Genes: g.207197.CDS.838

4. Ornithine Decarboxylase, EC 4.1.1.17
   H+ + Ornithine -> CO2 + Putrescine  (cytosol)
   Genes: g.207197.CDS.1217

5. Spermidine Synthase, EC 2.5.1.16
   S-Adenosylmethioninamine + Putrescine -> 5-Methylthioadenosine + H+ + Spermidine  (cytosol)
   Genes: g.207197.CDS.1919

6. N-acetyl-g-glutamyl-phosphate reductase, EC 1.2.1.38
   2-acetamido-5-oxopentanoate + NADP+ + phosphate <-> N-acetyl-L-gamma-glutamyl phosphate(3-) + H+ + NADPH  (cytosol)
   Genes: g.207197.CDS.674

7. Arginase, EC 3.5.3.1
   L-argininium(1+) + H2O -> Ornithine + Urea  (cytosol)
   Genes: g.207197.CDS.1458

8. L-Glutamate 5-Semialdehyde Dehydratase (Spontaneous)
   L-Glutamate 5-semialdehyde -> 1-Pyrroline-5-carboxylate + H2O + H+  (cytosol)
   Genes: unknown gene